One subsystem of AGORA2 Cutibacterium acnes HL025PA1, a genome-scale metabolic model of Cutibacterium acnes HL025PA1, version 2.01: 27 reactions and 31 genes.

1. 1-Pyrroline-4-hydroxy-2-carboxylate aminohydrolase (decyclizing), EC 3.5.4.22
   1-Pyrroline-4-hydroxy-2-carboxylate + H2O + H+ <=> 2,5-Dioxopentanoate + Ammonium  (cytosol)
   Genes: WP_002514517.1 or HMPREF9587_RS00715

2. 5-deoxyadenosine nuclosidase
   5-Deoxyadenosine + H2O => 5-deoxyribose + Adenine  (cytosol)

3. acetylglutamate kinase, EC 2.7.2.8
   N-acetyl-L-glutamate(2-) + ATP => N-acetyl-L-gamma-glutamyl phosphate(3-) + ADP  (cytosol)
   Genes: 765089.3.1328_19.peg

4. acetylornithine transaminase, EC 2.6.1.11
   N(2)-acetyl-L-ornithine + 2-Oxoglutarate <=> 2-acetamido-5-oxopentanoate + L-glutamate  (cytosol)
   Genes: 765089.3.1327_7.peg

5. glutamate 5-kinase, EC 2.7.2.11
   ATP + L-glutamate => ADP + L-Glutamate 5-phosphate  (cytosol)
   Genes: 765089.3.1864.peg

6. Glutamate-5-semialdehyde dehydrogenase, reversible, EC 1.2.1.41
   L-Glutamate 5-phosphate + H+ + NADPH <=> L-Glutamate 5-semialdehyde + NADP+ + phosphate  (cytosol)
   Genes: 765089.3.1863.peg

7. L-Ornithine:2-oxo-acid aminotransferase
   2-Oxocarboxylate + Ornithine <=> L-Glutamate 5-semialdehyde + H+ + L-2-Amino acid  (cytosol)
   Genes: WP_002537186.1

8. L-ornithine:2-oxoglutarate aminotransferase
   2-Oxoglutarate + Ornithine <=> 3,4-Dihydro-2H-Pyrrole-2-carboxylate + L-glutamate + H2O + H+  (cytosol)
   Genes: WP_002537186.1

9. Adenosylmethionine Decarboxylase, EC 4.1.1.50
   S-Adenosyl-L-methionine + H+ => S-Adenosylmethioninamine + CO2  (cytosol)

10. allophanate hydrolase, EC 3.5.1.54
   Allophanate + H2O + 3 H+ => 2 CO2 + 2 Ammonium  (cytosol)
   Genes: (WP_002513006.1 or WP_002519980.1) or (HMPREF9587_RS09930 and HMPREF9587_RS09935)

11. L-Arginine:glycine amidinotransferase
   4-Aminobutanoate + L-arginine <=> 4-Guanidinobutanoate + Ornithine  (cytosol)
   Genes: WP_002536053.1 or HMPREF9587_RS10690

12. ornithine cyclodeaminase, EC 4.3.1.12
   Ornithine => Ammonium + L-proline  (cytosol)
   Genes: 765089.3.1395.peg

13. L-ProlineNADP+ 5-oxidoreductase, EC 1.5.1.2
   NADP+ + L-proline <=> 1-Pyrroline-5-carboxylate + 2 H+ + NADPH  (cytosol)
   Genes: WP_002517422.1 or HMPREF9587_RS10090

14. L-ProlineNAD+ 5-Oxidoreductase, EC 1.5.1.2, 1.5.99.8
   NAD+ + L-proline => 1-Pyrroline-5-carboxylate + 2 H+ + NADH  (cytosol)
   Genes: HMPREF9587_RS10090 or WP_002517422.1

15. Proline Dehydrogenase, EC 1.5.-.-, 1.5.99.8
   FAD + L-proline => 1-Pyrroline-5-carboxylate + FADH2 + H+  (cytosol)
   Genes: HMPREF9587_RS10075 or HMPREF9587_RS01760

16. ornithine transaminase, EC 2.6.1.13
   2-Oxoglutarate + Ornithine => L-Glutamate 5-semialdehyde + L-glutamate  (cytosol)
   Genes: WP_002537186.1

17. Arginine deiminase, EC 3.5.3.6
   L-arginine + H2O => L-citrulline + Ammonium  (cytosol)
   Genes: (WP_002515158.1 or HMPREF9587_RS01585) or (HMPREF9587_RS01585 or WP_002515158.1)

18. Carbamate kinase, EC 2.7.2.2
   ATP + CO2 + Ammonium <=> ADP + Carbamoyl phosphate + 2 H+  (cytosol)
   Genes: HMPREF9587_RS01595 or WP_002515151.1

19. N-acetylornithine carbamoyltransferase, EC 2.1.3.9
   N(2)-acetyl-L-ornithine + Carbamoyl phosphate => N-Acetyl-L-citrulline + phosphate  (cytosol)
   Genes: WP_002536317.1 or HMPREF9587_RS08390

20. Creatinine iminohydrolase
   creatinine + H2O + H+ <=> N-Methylhydantoin + Ammonium  (cytosol)
   Genes: HMPREF9587_RS00725

21. L-Erythro-4-Hydroxyglutamate:2-Oxoglutarate Aminotransferase, EC 2.6.1.1
   2-Oxoglutarate + erythro-4-hydroxy-L-glutamate(1-) => 4-hydroxy-2-oxoglutarate(2-) + L-glutamate  (cytosol)
   Genes: HMPREF9587_RS12910

22. 2-dehydro-3-deoxy-phosphogluconate aldolase, EC 4.1.2.14
   4-hydroxy-2-oxoglutarate(2-) <=> glyoxylate + Pyruvate  (cytosol)
   Genes: (HMPREF9587_RS10335 and HMPREF9587_RS10335) or HMPREF9587_RS10335

23. gamma-glutamyl-gamma aminobutyric acid dehydrogenase, EC 1.2.1.-
   gamma-glutamyl-gamma-butyraldehyde + H2O + NADP+ <=> gamma-glutamyl-gamma aminobutyric acid + 2 H+ + NADPH  (cytosol)
   Genes: WP_002523027.1 or HMPREF9587_RS10085

24. Gamma-glutamyl-gamma aminobutyric acid dehydrogenase, NAD, EC 1.2.1.-
   gamma-glutamyl-gamma-butyraldehyde + H2O + NAD+ <=> gamma-glutamyl-gamma aminobutyric acid + 2 H+ + NADH  (cytosol)
   Genes: HMPREF9587_RS10085 or WP_002523027.1

25. methylthioadenosine nucleosidase, EC 3.2.2.16
   5-Methylthioadenosine + H2O => 5-Methylthio-D-ribose + Adenine  (cytosol)
   Genes: (HMPREF9587_RS03925 or WP_002518978.1) and HMPREF9587_RS03925

26. Proline dehydrogenase (trans-4-Hydroxy-L-proline), EC 1.5.99.8
   trans-4-hydroxy-L-proline + FAD <=> L-1-Pyrroline-3-hydroxy-5-carboxylate + FADH2 + H+  (cytosol)
   Genes: HMPREF9587_RS01760 or HMPREF9587_RS10075

27. Succinylarginine dihydrolase, EC 2.6.1.69
   2 H2O + 2 H+ + N2-Succinyl-L-arginine => CO2 + 2 Ammonium + N2-Succinyl-L-ornithine  (cytosol)
   Genes: HMPREF9587_RS01585 or WP_002515158.1

Subsystem: Arginine and proline metabolism